# Cardiolipin Biosynthesis CL(10:0/10:0/22:0/26:0) (PW003667)

Organism: Saccharomyces cerevisiae S288C
Source: YMDB

## Reactions of these enzymes among the pathway's metabolites
1. PA(10:0/10:0) + Hydrogen Ion + Cytidine triphosphate => Pyrophosphate + CDP-DG(10:0/10:0); enzyme: Phosphatidate cytidylyltransferase (CDS1), Phosphatidate cytidylyltransferase, mitochondrial (TAM41)
2. CDP-DG(10:0/10:0) + Glycerol 3-phosphate => PGP(10:0/10:0) + hydron + Cytidine monophosphate; enzyme: CDP-diacylglycerol--glycerol-3-phosphate 3-phosphatidyltransferase (PGS1)
3. PGP(10:0/10:0) + water => phosphate + PG(10:0/10:0); enzyme: Phosphatidylglycerophosphatase GEP4, mitochondrial (GEP4)
4. PG(10:0/10:0) + CDP-DG(22:0/26:0) => Cytidine monophosphate + Hydrogen Ion + CL(10:0/10:0/22:0/26:0); enzyme: Cardiolipin synthase (CRD1)
5. CL(10:0/10:0/22:0/26:0) => 1-MLCL(0:0/10:0/10:0/22:0); enzyme: Cld1p (N1P9W4)
6. 2-MLCL(10:0/10:0/22:0/0:0) => CL(10:0/10:0/22:0/26:0); enzyme: Taz1p (N1NWI7)

## Proteins
Probable 1-acyl-sn-glycerol-3-phosphate acyltransferase (SLC1, YDL052C, P33333); Glycerol-3-phosphate O-acyltransferase 1 (GPT1, YBL011W, P32784); Glycerol-3-phosphate O-acyltransferase 2 (GPT2, YKR067W, P36148); Lysophospholipid acyltransferase (ALE1, YOR175C, Q08548); CDP-diacylglycerol--glycerol-3-phosphate 3-phosphatidyltransferase (PGS1, YCL004W, P25578); Phosphatidate cytidylyltransferase (CDS1, YBR029C, P38221); Cardiolipin synthase (CRD1, YDL142C, Q07560); Lipase 5 (TGL5, YOR081C, Q12043); Lipase 4 (TGL4, YKR089C, P36165); Phosphatidylglycerophosphatase GEP4, mitochondrial (GEP4, YHR100C, P38812); Taz1p (N1NWI7); Cld1p (N1P9W4); Mitochondrial distribution and morphology protein 35 (MDM35, YKL053C-A, O60200); Mitochondrial distribution and morphology protein 10 (MDM10, YAL010C, P18409); Maintenance of mitochondrial morphology protein 1 (MMM1, YLL006W, P41800); Mitochondrial distribution and morphology protein 34 (MDM34, YGL219C, P53083); Phosphatidate cytidylyltransferase, mitochondrial (TAM41, YGR046W, P53230); Protein UPS1, mitochondrial (UPS1, YLR193C, Q05776); Lysophosphatidic acid:oleoyl-CoA acyltransferase 1 (LOA1, YPR139C, Q06508); Mitochondrial distribution and morphology protein 12 (MDM12, YOL009C, Q92328)

## Metabolites
Coenzyme A; Glycerol 3-phosphate; Pyrophosphate; LPA(16:0/0:0); Cytidine triphosphate; Palmityl-CoA; Dihydroxyacetone phosphate; Cytidine monophosphate; NADPH; NADP; hexadec-2-enoyl-CoA; palmitoyl-CoA; hydron; water; phosphate; PA(16:0/16:1(9Z)); CL(10:0/10:0/22:0/26:0); 1-MLCL(0:0/10:0/10:0/22:0); 2-MLCL(10:0/10:0/22:0/0:0); CDP-DG(10:0/10:0); CDP-DG(22:0/26:0); PA(10:0/10:0); Glycerone phosphate; PG(10:0/10:0); PGP(10:0/10:0)